A KEGG organism pathway
Organism: Xanthomonas sp. GW (Prokaryotes > Bacteria > other Gammaproteobacteria > Xanthomonas)
Projected from a reference pathway through KEGG orthologs, so not all of it need apply to this organism.

## Reactions
- epsilon-Caprolactone => 6-Hydroxyhexanoic acid. epsilon-Caprolactone + H2O <=> 6-Hydroxyhexanoic acid (R03751, EC 3.1.1.17). Catalysed by gluconolactonase: HEP73_04356.
- 5-Carboxy-2-pentenoyl-CoA => (3S)-3-Hydroxyadipyl-CoA. 5-Carboxy-2-pentenoyl-CoA + H2O <=> (3S)-3-Hydroxyadipyl-CoA (R06942, EC 4.2.1.17). Catalysed by 3-hydroxyacyl-CoA dehydrogenase / enoyl-CoA hydratase / 3-hydroxybutyryl-CoA epimerase: HEP73_02988.
- (3S)-3-Hydroxyadipyl-CoA => 3-Oxoadipyl-CoA. (3S)-3-Hydroxyadipyl-CoA + NAD+ <=> 3-Oxoadipyl-CoA + NADH + H+ (R06941, EC 1.1.1.35). Catalysed by 3-hydroxyacyl-CoA dehydrogenase / enoyl-CoA hydratase / 3-hydroxybutyryl-CoA epimerase: HEP73_02988.

This pathway is Caprolactam degradation - Xanthomonas sp. GW.
KEGG pathway xag00930
Class: Metabolism > Xenobiotics biodegradation and metabolism
